Pathway: Biosynthesis of cofactors - Clostridium botulinum A3 Loch Maree
KEGG pathway cbl01240
Organism: Clostridium botulinum A3 Loch Maree (Prokaryotes > Bacteria > Clostridia > Clostridium)
Projected from a reference pathway through KEGG orthologs, so not all of it need apply to this organism.
Class: Pathway map

[Cobalamin biosynthesis, anaerobic, uroporphyrinogen III => sirohydrochlorin => cobyrinate a,c-diamide (module M00924, complete in this genome)]
(1) Uroporphyrinogen III => Precorrin 2. 2 S-Adenosyl-L-methionine + Uroporphyrinogen III <=> 2 S-Adenosyl-L-homocysteine + Precorrin 2 (R03194, EC 2.1.1.107). Catalysed by uroporphyrinogen III methyltransferase / synthase: cobA_hemD (CLK_0359).
(2) Precorrin 2 => Sirohydrochlorin. Precorrin 2 + NAD+ <=> Sirohydrochlorin + NADH + H+ (R03947, EC 1.3.1.76). Catalysed by precorrin-2 dehydrogenase: CLK_0357.
(3) Sirohydrochlorin => Cobalt-sirohydrochlorin. Sirohydrochlorin + Cobalt ion <=> Cobalt-sirohydrochlorin + 2 H+ (R05807, EC 4.99.1.3). Catalysed by sirohydrochlorin cobaltochelatase: cbiK (CLK_0390).
(4) Cobalt-sirohydrochlorin => Cobalt-factor III. Cobalt-sirohydrochlorin + S-Adenosyl-L-methionine <=> Cobalt-factor III + S-Adenosyl-L-homocysteine (R05808, EC 2.1.1.151). Catalysed by precorrin-2/cobalt-factor-2 C20-methyltransferase: cobI (CLK_0384).
(5) Cobalt-factor III => Cobalt-precorrin 4. S-Adenosyl-L-methionine + Cobalt-factor III + Reduced acceptor <=> S-Adenosyl-L-homocysteine + Cobalt-precorrin 4 + Acceptor (R11580, EC 2.1.1.272). Catalysed by precorrin-3B C17-methyltransferase / cobalt-factor III methyltransferase: cobJ (CLK_0387).
(6) Cobalt-precorrin 4 => Cobalt-precorrin 5A. Cobalt-precorrin 4 + S-Adenosyl-L-methionine <=> Cobalt-precorrin 5A + S-Adenosyl-L-homocysteine (R05810, EC 2.1.1.271). Catalysed by precorrin-4/cobalt-precorrin-4 C11-methyltransferase: cobM (CLK_0385).
(7) Cobalt-precorrin 5A => Cobalt-precorrin 5B. Cobalt-precorrin 5A + H2O <=> Cobalt-precorrin 5B + Acetaldehyde (R07772, EC 3.7.1.12). Catalysed by cobalt-precorrin 5A hydrolase: CLK_0386.
(8) Cobalt-precorrin 5B => Cobalt-precorrin 6. Cobalt-precorrin 5B + S-Adenosyl-L-methionine <=> Cobalt-precorrin 6 + S-Adenosyl-L-homocysteine (R07773, EC 2.1.1.195). Catalysed by cobalt-precorrin-5B (C1)-methyltransferase: cbiD (CLK_0373).
(9) Cobalt-precorrin 6 => Cobalt-dihydro-precorrin 6. Cobalt-precorrin 6 + NADH + H+ <=> Cobalt-dihydro-precorrin 6 + NAD+ (R05812, EC 1.3.1.106). Catalysed by precorrin-6A/cobalt-precorrin-6A reductase: cobK (CLK_0388).
(10) Cobalt-dihydro-precorrin 6 => Cobalt-precorrin 7. Cobalt-dihydro-precorrin 6 + S-Adenosyl-L-methionine <=> Cobalt-precorrin 7 + S-Adenosyl-L-homocysteine + CO2 (R07774, EC 2.1.1.196). Catalysed by cobalt-precorrin-6B (C15)-methyltransferase: cbiT (CLK_0376).
(11) Cobalt-precorrin 7 => Cobalt-precorrin 8. Cobalt-precorrin 7 + S-Adenosyl-L-methionine <=> Cobalt-precorrin 8 + S-Adenosyl-L-homocysteine (R07775, EC 2.1.1.289). Catalysed by cobalt-precorrin-7 (C5)-methyltransferase: cbiE (CLK_0374).
(12) Cobalt-precorrin 8 <=> Cobyrinate (R05814, EC 5.4.99.60). Catalysed by precorrin-8X/cobalt-precorrin-8 methylmutase: cobH (CLK_0363).
(13) Cobyrinate => Cob(II)yrinate a,c diamide. Cobyrinate + 2 L-Glutamine + 2 ATP + 2 H2O <=> Cob(II)yrinate a,c diamide + 2 L-Glutamate + 2 ADP + 2 Orthophosphate (R05815, EC 6.3.5.11). Catalysed by cobyrinic acid a,c-diamide synthase: cobB (CLK_0361).

[De novo pyrimidine biosynthesis, glutamine (+ PRPP) => UMP (module M00051, complete in this genome)]
(1) L-Glutamine => Carbamoyl phosphate. 2 ATP + L-Glutamine + HCO3- + H2O <=> 2 ADP + Orthophosphate + L-Glutamate + Carbamoyl phosphate (R00575, EC 6.3.5.5). Catalysed by carbamoyl-phosphate synthase large subunit: carB (CLK_1227), CLK_2108; carbamoyl-phosphate synthase small subunit: carA (CLK_1228).
(2) Carbamoyl phosphate => N-Carbamoyl-L-aspartate. Carbamoyl phosphate + L-Aspartate <=> Orthophosphate + N-Carbamoyl-L-aspartate (R01397, EC 2.1.3.2). Catalysed by aspartate carbamoyltransferase catalytic subunit: pyrB (CLK_2639); aspartate carbamoyltransferase regulatory subunit: pyrI (CLK_2638).
(3) N-Carbamoyl-L-aspartate => (S)-Dihydroorotate. (S)-Dihydroorotate + H2O <=> N-Carbamoyl-L-aspartate (R01993, EC 3.5.2.3). Catalysed by dihydroorotase: pyrC (CLK_2637).
(4) (S)-Dihydroorotate => Orotate. (S)-Dihydroorotate + NAD+ <=> Orotate + H+ + NADH (R01869, EC 1.3.1.14). Catalysed by dihydroorotate dehydrogenase electron transfer subunit: pyrK (CLK_2635); dihydroorotate dehydrogenase (NAD+) catalytic subunit: pyrD (CLK_2634).
(5) Orotate + 5-Phospho-alpha-D-ribose 1-diphosphate => Orotidine 5'-phosphate. Orotidine 5'-phosphate + Diphosphate <=> Orotate + 5-Phospho-alpha-D-ribose 1-diphosphate (R01870, EC 2.4.2.10). Catalysed by orotate phosphoribosyltransferase: pyrE (CLK_2633).
(6) Orotidine 5'-phosphate => UMP. Orotidine 5'-phosphate <=> UMP + CO2 (R00965, EC 4.1.1.23). Catalysed by orotidine-5'-phosphate decarboxylase: pyrF (CLK_2636).

[NAD biosynthesis, aspartate => quinolinate => NAD (module M00115, complete in this genome)]
(1) L-Aspartate => Iminoaspartate. L-Aspartate + Oxygen <=> Iminoaspartate + Hydrogen peroxide (R00481, EC 1.4.3.16). Catalysed by L-aspartate oxidase: CLK_0929.
(2) Iminoaspartate => Quinolinate. Quinolinate + 2 H2O + Orthophosphate <=> Iminoaspartate + Glycerone phosphate (R04292, EC 2.5.1.72). Catalysed by quinolinate synthase: nadA (CLK_0930).
(3) Quinolinate => Nicotinate D-ribonucleotide. Nicotinate D-ribonucleotide + Diphosphate + CO2 <=> Quinolinate + 5-Phospho-alpha-D-ribose 1-diphosphate (R03348, EC 2.4.2.19). Catalysed by nicotinate-nucleotide pyrophosphorylase (carboxylating): nadC (CLK_0928).
(4) Nicotinate D-ribonucleotide => Deamino-NAD+. ATP + Nicotinate D-ribonucleotide <=> Diphosphate + Deamino-NAD+ (R03005, EC 2.7.7.18). Catalysed by nicotinate-nucleotide adenylyltransferase: nadD (CLK_2368).
(5) Deamino-NAD+ => NAD+. ATP + Deamino-NAD+ + L-Glutamine + H2O <=> AMP + Diphosphate + NAD+ + L-Glutamate (R00257, EC 6.3.5.1). Catalysed by NAD+ synthase (glutamine-hydrolysing): nadE (CLK_3747).

[Pantothenate biosynthesis, valine/L-aspartate => pantothenate (module M00119, complete in this genome)]
(1) L-Valine <=> 3-Methyl-2-oxobutanoic acid. L-Valine + 2-Oxoglutarate <=> 3-Methyl-2-oxobutanoic acid + L-Glutamate (R01214, EC 2.6.1.42). Catalysed by branched-chain amino acid aminotransferase: CLK_2141.
(2) 3-Methyl-2-oxobutanoic acid => 2-Dehydropantoate. 5,10-Methylenetetrahydrofolate + 3-Methyl-2-oxobutanoic acid + H2O <=> Tetrahydrofolate + 2-Dehydropantoate (R01226, EC 2.1.2.11). Catalysed by 3-methyl-2-oxobutanoate hydroxymethyltransferase: panB (CLK_3627).
(3) 2-Dehydropantoate => (R)-Pantoate. (R)-Pantoate + NADP+ <=> 2-Dehydropantoate + NADPH + H+ (R02472, EC 1.1.1.169). Catalysed by 2-dehydropantoate 2-reductase: panE (CLK_0605).
(4) New starting compound: L-Aspartate => beta-Alanine. L-Aspartate <=> beta-Alanine + CO2 (R00489, EC 4.1.1.11). Catalysed by aspartate 1-decarboxylase: panD (CLK_3625).
(5) (R)-Pantoate + beta-Alanine => Pantothenate. ATP + (R)-Pantoate + beta-Alanine <=> AMP + Diphosphate + Pantothenate (R02473, EC 6.3.2.1). Catalysed by pantoate--beta-alanine ligase: panC (CLK_3626).

[Coenzyme A biosynthesis, pantothenate => CoA (module M00120, complete in this genome)]
(1) Pantothenate => D-4'-Phosphopantothenate. ATP + Pantothenate <=> ADP + D-4'-Phosphopantothenate (R03018, EC 2.7.1.33). Catalysed by type III pantothenate kinase: coaX (CLK_2987).
(2) D-4'-Phosphopantothenate => (R)-4'-Phosphopantothenoyl-L-cysteine. CTP + D-4'-Phosphopantothenate + L-Cysteine <=> CMP + Diphosphate + (R)-4'-Phosphopantothenoyl-L-cysteine (R04231, EC 6.3.2.5). Catalysed by phosphopantothenoylcysteine decarboxylase / phosphopantothenate---cysteine ligase: coaBC (CLK_1894).
(3) (R)-4'-Phosphopantothenoyl-L-cysteine => Pantetheine 4'-phosphate. (R)-4'-Phosphopantothenoyl-L-cysteine <=> Pantetheine 4'-phosphate + CO2 (R03269, EC 4.1.1.36). Catalysed by phosphopantothenoylcysteine decarboxylase / phosphopantothenate---cysteine ligase: coaBC.
(4) Pantetheine 4'-phosphate => Dephospho-CoA. ATP + Pantetheine 4'-phosphate <=> Diphosphate + Dephospho-CoA (R03035, EC 2.7.7.3). Catalysed by pantetheine-phosphate adenylyltransferase: coaD (CLK_1875).
(5) Dephospho-CoA => CoA. ATP + Dephospho-CoA <=> ADP + CoA (R00130, EC 2.7.1.24). Catalysed by dephospho-CoA kinase: coaE (CLK_2396).

[C1-unit interconversion, prokaryotes (module M00140, complete in this genome)]
(1) Tetrahydrofolate => 5,10-Methylenetetrahydrofolate. 5,10-Methylenetetrahydrofolate + Glycine + H2O <=> Tetrahydrofolate + L-Serine (R00945, EC 2.1.2.1). Catalysed by glycine hydroxymethyltransferase: glyA (CLK_1980).
(2) 5,10-Methylenetetrahydrofolate <=> 5,10-Methenyltetrahydrofolate. 5,10-Methylenetetrahydrofolate + NADP+ <=> 5,10-Methenyltetrahydrofolate + NADPH (R01220, EC 1.5.1.5). Catalysed by methylenetetrahydrofolate dehydrogenase (NADP+) / methenyltetrahydrofolate cyclohydrolase: folD (CLK_0607).
(3) 5,10-Methenyltetrahydrofolate <=> 10-Formyltetrahydrofolate. 5,10-Methenyltetrahydrofolate + H2O <=> 10-Formyltetrahydrofolate + H+ (R01655, EC 3.5.4.9). Catalysed by methylenetetrahydrofolate dehydrogenase (NADP+) / methenyltetrahydrofolate cyclohydrolase: folD; methenyltetrahydrofolate cyclohydrolase: CLK_0606.
(4) 10-Formyltetrahydrofolate => Tetrahydrofolate. Tetrahydrofolate + Formate + ATP <=> ADP + Orthophosphate + 10-Formyltetrahydrofolate (R00943, EC 6.3.4.3). Catalysed by formate--tetrahydrofolate ligase: fhs (CLK_2988).

[Cobalamin biosynthesis, cobyrinate a,c-diamide => cobalamin (module M00122, partly present)]
(1) Cob(II)yrinate a,c diamide => Adenosyl cobyrinate a,c diamide. 2 ATP + 2 Cob(II)yrinate a,c diamide + [Reduced NADPH---hemoprotein reductase] <=> 2 Triphosphate + 2 Adenosyl cobyrinate a,c diamide + [Oxidized NADPH---hemoprotein reductase] (R12184, EC 2.5.1.17). Catalysed by cob(I)alamin adenosyltransferase: cobO (CLK_0392).
(2) Adenosyl cobyrinate a,c diamide => Adenosyl cobyrinate hexaamide. Adenosyl cobyrinate a,c diamide + 4 L-Glutamine + 4 ATP + 4 H2O <=> Adenosyl cobyrinate hexaamide + 4 L-Glutamate + 4 Orthophosphate + 4 ADP (R05225, EC 6.3.5.10). Catalysed by adenosylcobyric acid synthase: cobQ (CLK_0351).
(3) Adenosyl cobyrinate hexaamide => Adenosyl cobinamide. ATP + Adenosyl cobyrinate hexaamide + (R)-1-Aminopropan-2-ol <=> ADP + Orthophosphate + Adenosyl cobinamide (R07302, EC 6.3.1.10). Catalysed by adenosylcobinamide-phosphate synthase: cobD (CLK_0352).
(4) Adenosyl cobinamide => Adenosyl cobinamide phosphate. Adenosyl cobinamide + ATP <=> Adenosyl cobinamide phosphate + ADP (R05221, EC 2.7.1.156). Catalysed by adenosylcobinamide kinase / adenosylcobinamide-phosphate guanylyltransferase: cobU (CLK_0347). Alternatively: Adenosyl cobinamide + GTP <=> Adenosyl cobinamide phosphate + GDP (R06558, EC 2.7.1.156). Catalysed by adenosylcobinamide kinase / adenosylcobinamide-phosphate guanylyltransferase: cobU.
* Alternative to steps 3-4: Adenosyl cobyrinate hexaamide => Adenosyl cobinamide phosphate. Adenosyl cobyrinate hexaamide + D-1-Aminopropan-2-ol O-phosphate + ATP <=> Adenosyl cobinamide phosphate + ADP + Orthophosphate (R06529, EC 6.3.1.10). Catalysed by adenosylcobinamide-phosphate synthase: cobD.
(5) Adenosyl cobinamide phosphate => Adenosine-GDP-cobinamide. Adenosyl cobinamide phosphate + GTP <=> Adenosine-GDP-cobinamide + Diphosphate (R05222, EC 2.7.7.62). Catalysed by adenosylcobinamide kinase / adenosylcobinamide-phosphate guanylyltransferase: cobU.
(6) New starting compound: Dimethylbenzimidazole => N1-(5-Phospho-alpha-D-ribosyl)-5,6-dimethylbenzimidazole. Reaction R04148. No gene is listed for this step.
(7) N1-(5-Phospho-alpha-D-ribosyl)-5,6-dimethylbenzimidazole => alpha-Ribazole. N1-(5-Phospho-alpha-D-ribosyl)-5,6-dimethylbenzimidazole + H2O <=> alpha-Ribazole + Orthophosphate (R04594, EC 3.1.3.73). Catalysed by alpha-ribazole phosphatase: cobC (CLK_0220).
(8) Adenosine-GDP-cobinamide + alpha-Ribazole => Cobamide coenzyme. Cobamide coenzyme + GMP <=> Adenosine-GDP-cobinamide + alpha-Ribazole (R05223, EC 2.7.8.26). Catalysed by adenosylcobinamide-GDP ribazoletransferase: cobS (CLK_0222).

[Riboflavin biosynthesis, plants and bacteria, GTP => riboflavin/FMN/FAD (module M00125, partly present)]
(1) GTP => 2,5-Diamino-6-(5-phospho-D-ribosylamino)pyrimidin-4(3H)-one. GTP + 4 H2O <=> Formate + 2,5-Diamino-6-(5-phospho-D-ribosylamino)pyrimidin-4(3H)-one + 2 Orthophosphate (R00425, EC 3.5.4.25). Catalysed by 3,4-dihydroxy 2-butanone 4-phosphate synthase / GTP cyclohydrolase II: ribAB (CLK_2261).
(2) 2,5-Diamino-6-(5-phospho-D-ribosylamino)pyrimidin-4(3H)-one => 5-Amino-6-(5'-phosphoribosylamino)uracil. 2,5-Diamino-6-(5-phospho-D-ribosylamino)pyrimidin-4(3H)-one + H2O <=> 5-Amino-6-(5'-phosphoribosylamino)uracil + Ammonia (R03459, EC 3.5.4.26). Catalysed by diaminohydroxyphosphoribosylaminopyrimidine deaminase / 5-amino-6-(5-phosphoribosylamino)uracil reductase: ribD (CLK_2263).
(3) 5-Amino-6-(5'-phosphoribosylamino)uracil => 5-Amino-6-(5'-phospho-D-ribitylamino)uracil. 5-Amino-6-(5'-phospho-D-ribitylamino)uracil + NADP+ <=> 5-Amino-6-(5'-phosphoribosylamino)uracil + NADPH + H+ (R03458, EC 1.1.1.193). Catalysed by diaminohydroxyphosphoribosylaminopyrimidine deaminase / 5-amino-6-(5-phosphoribosylamino)uracil reductase: ribD.
(4) 5-Amino-6-(5'-phospho-D-ribitylamino)uracil => 5-Amino-6-(1-D-ribitylamino)uracil. Reaction R07280. No gene is listed for this step.
(5) New starting compound: D-Ribulose 5-phosphate => L-3,4-Dihydroxybutan-2-one 4-phosphate. D-Ribulose 5-phosphate <=> L-3,4-Dihydroxybutan-2-one 4-phosphate + Formate (R07281, EC 4.1.99.12). Catalysed by 3,4-dihydroxy 2-butanone 4-phosphate synthase / GTP cyclohydrolase II: ribAB.
(6) 5-Amino-6-(1-D-ribitylamino)uracil + L-3,4-Dihydroxybutan-2-one 4-phosphate => 6,7-Dimethyl-8-(D-ribityl)lumazine. 5-Amino-6-(1-D-ribitylamino)uracil + L-3,4-Dihydroxybutan-2-one 4-phosphate <=> 6,7-Dimethyl-8-(D-ribityl)lumazine + 2 H2O + Orthophosphate (R04457, EC 2.5.1.78). Catalysed by 6,7-dimethyl-8-ribityllumazine synthase: ribH (CLK_2260).
(7) 6,7-Dimethyl-8-(D-ribityl)lumazine => Riboflavin. 2 6,7-Dimethyl-8-(D-ribityl)lumazine <=> Riboflavin + 5-Amino-6-(1-D-ribitylamino)uracil (R00066, EC 2.5.1.9). Catalysed by riboflavin synthase: ribE (CLK_2262).
(8) Riboflavin => FMN. ATP + Riboflavin <=> ADP + FMN (R00549, EC 2.7.1.26). Catalysed by riboflavin kinase / FMN adenylyltransferase: ribF (CLK_1790).
(9) FMN => FAD. ATP + FMN <=> Diphosphate + FAD (R00161, EC 2.7.7.2). Catalysed by riboflavin kinase / FMN adenylyltransferase: ribF.

[Cobalamin biosynthesis, aerobic, uroporphyrinogen III => precorrin 2 => cobyrinate a,c-diamide (module M00925, partly present)]
(1) Uroporphyrinogen III => Precorrin 2. Reaction R03194 (cobA_hemD), as in step 1 of module M00924.
(2) Precorrin 2 => Precorrin 3A. S-Adenosyl-L-methionine + Precorrin 2 <=> S-Adenosyl-L-homocysteine + Precorrin 3A + H+ (R03948, EC 2.1.1.130). Catalysed by precorrin-2/cobalt-factor-2 C20-methyltransferase: cobI.
(3) Precorrin 3A => Precorrin 3B. Reaction R05217. No gene is listed for this step.
(4) Precorrin 3B => Precorrin 4. S-Adenosyl-L-methionine + Precorrin 3B <=> S-Adenosyl-L-homocysteine + Precorrin 4 (R05180, EC 2.1.1.131). Catalysed by precorrin-3B C17-methyltransferase / cobalt-factor III methyltransferase: cobJ.
(5) Precorrin 4 => Precorrin 5. S-Adenosyl-L-methionine + Precorrin 4 <=> S-Adenosyl-L-homocysteine + Precorrin 5 (R05181, EC 2.1.1.133). Catalysed by precorrin-4/cobalt-precorrin-4 C11-methyltransferase: cobM.
(6) Precorrin 5 => Precorrin 6X. Reaction R05219. No gene is listed for this step.
(7) Precorrin 6X => Precorrin 6Y. Precorrin 6Y + NADP+ <=> Precorrin 6X + NADPH + H+ (R05150, EC 1.3.1.54). Catalysed by precorrin-6A/cobalt-precorrin-6A reductase: cobK.
(8) Precorrin 6Y => Precorrin 8X. Reaction R05149. No gene is listed for this step.
(9) Precorrin 8X <=> Hydrogenobyrinate (R05177, EC 5.4.99.61). Catalysed by precorrin-8X/cobalt-precorrin-8 methylmutase: cobH.
(10) Hydrogenobyrinate => Hydrogenobyrinate a,c diamide. Hydrogenobyrinate + 2 L-Glutamine + 2 ATP + 2 H2O <=> Hydrogenobyrinate a,c diamide + 2 Orthophosphate + 2 L-Glutamate + 2 ADP (R05224, EC 6.3.5.9). Catalysed by cobyrinic acid a,c-diamide synthase: cobB.
(11) Hydrogenobyrinate a,c diamide => Cob(II)yrinate a,c diamide. Reaction R05227. No gene is listed for this step.

[Heme biosynthesis, plants and bacteria, glutamate => heme (module M00121, partly present)]
(1) L-Glutamate => L-Glutamyl-tRNA(Glu). tRNA(Glu) + L-Glutamate + ATP <=> L-Glutamyl-tRNA(Glu) + Diphosphate + AMP (R05578, EC 6.1.1.17, 6.1.1.24). Catalysed by glutamyl-tRNA synthetase: gltX (CLK_0537).
(2) L-Glutamyl-tRNA(Glu) => (S)-4-Amino-5-oxopentanoate. Reaction R04109. No gene is listed for this step.
(3) (S)-4-Amino-5-oxopentanoate => 5-Aminolevulinate. Reaction R02272. No gene is listed for this step.
(4) 5-Aminolevulinate => Porphobilinogen. 2 5-Aminolevulinate <=> Porphobilinogen + 2 H2O (R00036, EC 4.2.1.24). Catalysed by porphobilinogen synthase: hemB (CLK_0360).
(5) Porphobilinogen => Hydroxymethylbilane. 4 Porphobilinogen + H2O <=> Hydroxymethylbilane + 4 Ammonia (R00084, EC 2.5.1.61). Catalysed by hydroxymethylbilane synthase: hemC (CLK_0358).
(6) Hydroxymethylbilane => Uroporphyrinogen III. Hydroxymethylbilane <=> Uroporphyrinogen III + H2O (R03165, EC 4.2.1.75). Catalysed by uroporphyrinogen III methyltransferase / synthase: cobA_hemD.
(7) Uroporphyrinogen III => Coproporphyrinogen III. Uroporphyrinogen III <=> Coproporphyrinogen III + 4 CO2 (R03197, EC 4.1.1.37). Catalysed by uroporphyrinogen decarboxylase: CLK_1684.
(8) Coproporphyrinogen III => Protoporphyrinogen IX. Reaction R03220 or R06895. No gene is listed for this step.
(9) Protoporphyrinogen IX => Protoporphyrin. Protoporphyrinogen IX + 3 Quinone <=> Protoporphyrin + 3 Hydroquinone (R09489, EC 1.3.5.3). Catalysed by menaquinone-dependent protoporphyrinogen oxidase: CLK_0466.
(10) Protoporphyrin => Heme. Reaction R00310. No gene is listed for this step.

[Pimeloyl-ACP biosynthesis, BioC-BioH pathway, malonyl-ACP => pimeloyl-ACP (module M00572, partly present)]
(1) Malonyl-[acyl-carrier protein] => Malonyl-[acp] methyl ester. Reaction R09543. No gene is listed for this step.
(2) Malonyl-[acp] methyl ester => 3-Ketoglutaryl-[acp] methyl ester. Malonyl-[acp] methyl ester + Malonyl-[acyl-carrier protein] <=> 3-Ketoglutaryl-[acp] methyl ester + CO2 + Acyl-carrier protein (R10115, EC 2.3.1.179). Catalysed by 3-oxoacyl-[acyl-carrier-protein] synthase II: fabF (CLK_3072).
(3) 3-Ketoglutaryl-[acp] methyl ester => 3-Hydroxyglutaryl-[acp] methyl ester. 3-Ketoglutaryl-[acp] methyl ester + NADPH + H+ <=> 3-Hydroxyglutaryl-[acp] methyl ester + NADP+ (R10116, EC 1.1.1.100). Catalysed by 3-oxoacyl-[acyl-carrier protein] reductase: fabG (CLK_3073), CLK_3713.
(4) 3-Hydroxyglutaryl-[acp] methyl ester => Enoylglutaryl-[acp] methyl ester. 3-Hydroxyglutaryl-[acp] methyl ester <=> Enoylglutaryl-[acp] methyl ester + H2O (R10117, EC 4.2.1.59). Catalysed by 3-hydroxyacyl-[acyl-carrier-protein] dehydratase: fabZ (CLK_3070).
(5) Enoylglutaryl-[acp] methyl ester => Glutaryl-[acp] methyl ester. Reaction R10118. No gene is listed for this step.
(6) Glutaryl-[acp] methyl ester => 3-Ketopimeloyl-[acp] methyl ester. Glutaryl-[acp] methyl ester + Malonyl-[acyl-carrier protein] <=> 3-Ketopimeloyl-[acp] methyl ester + CO2 + Acyl-carrier protein (R10119, EC 2.3.1.179). Catalysed by 3-oxoacyl-[acyl-carrier-protein] synthase II: fabF.
(7) 3-Ketopimeloyl-[acp] methyl ester => 3-Hydroxypimeloyl-[acp] methyl ester. 3-Ketopimeloyl-[acp] methyl ester + NADPH + H+ <=> 3-Hydroxypimeloyl-[acp] methyl ester + NADP+ (R10120, EC 1.1.1.100). Catalysed by 3-oxoacyl-[acyl-carrier protein] reductase: fabG, CLK_3713.
(8) 3-Hydroxypimeloyl-[acp] methyl ester => Enoylpimeloyl-[acp] methyl ester. 3-Hydroxypimeloyl-[acp] methyl ester <=> Enoylpimeloyl-[acp] methyl ester + H2O (R10121, EC 4.2.1.59). Catalysed by 3-hydroxyacyl-[acyl-carrier-protein] dehydratase: fabZ.
(9) Enoylpimeloyl-[acp] methyl ester => Pimeloyl-[acyl-carrier protein] methyl ester. Reaction R10122. No gene is listed for this step.
(10) Pimeloyl-[acyl-carrier protein] methyl ester => Pimeloyl-[acyl-carrier protein]. Reaction R09725. No gene is listed for this step.

[Molybdenum cofactor biosynthesis, GTP => molybdenum cofactor (module M00880, partly present)]
(1) GTP => (8S)-3',8-Cyclo-7,8-dihydroguanosine 5'-triphosphate. GTP + S-Adenosyl-L-methionine + Reduced acceptor <=> (8S)-3',8-Cyclo-7,8-dihydroguanosine 5'-triphosphate + 5'-Deoxyadenosine + L-Methionine + Acceptor (R09394, EC 4.1.99.22). Catalysed by GTP 3',8-cyclase: moaA (CLK_1397).
(2) (8S)-3',8-Cyclo-7,8-dihydroguanosine 5'-triphosphate => Precursor Z. (8S)-3',8-Cyclo-7,8-dihydroguanosine 5'-triphosphate + H2O <=> Precursor Z + Diphosphate (R11372, EC 4.6.1.17). Catalysed by cyclic pyranopterin monophosphate synthase: moaC (CLK_1396).
(3) Precursor Z => Molybdopterin. Reaction R09395. No gene is listed for this step.
(4) Molybdopterin => Adenylated molybdopterin. ATP + Molybdopterin <=> Diphosphate + Adenylated molybdopterin (R09726, EC 2.7.7.75). Catalysed by molybdopterin adenylyltransferase: mog (CLK_1400).
(5) Adenylated molybdopterin => Molybdoenzyme molybdenum cofactor. Adenylated molybdopterin + Molybdate <=> Molybdoenzyme molybdenum cofactor + AMP + H2O (R09735, EC 2.10.1.1). Catalysed by molybdopterin molybdotransferase: CLK_1398, moeA (CLK_1399).

[Adenine ribonucleotide biosynthesis, IMP => ADP,ATP (module M00049, partly present)]
(1) IMP => N6-(1,2-Dicarboxyethyl)-AMP. GTP + IMP + L-Aspartate <=> GDP + Orthophosphate + N6-(1,2-Dicarboxyethyl)-AMP (R01135, EC 6.3.4.4). Catalysed by adenylosuccinate synthase: purA (CLK_3100).
(2) N6-(1,2-Dicarboxyethyl)-AMP => AMP. N6-(1,2-Dicarboxyethyl)-AMP <=> Fumarate + AMP (R01083, EC 4.3.2.2). Catalysed by adenylosuccinate lyase: purB (CLK_1771).
(3) AMP => ADP. ATP + AMP <=> 2 ADP (R00127, EC 2.7.4.3). Catalysed by adenylate kinase: adk (CLK_2903).
(4) ADP => ATP. Reaction R00331. No gene is listed for this step.

[Pyrimidine ribonucleotide biosynthesis, UMP => UDP/UTP,CDP/CTP (module M00052, partly present)]
(1) UMP <=> UDP. ATP + UMP <=> ADP + UDP (R00158, EC 2.7.4.22). Catalysed by uridylate kinase: pyrH (CLK_1809).
(2) UDP <=> UTP. Reaction R00156. No gene is listed for this step.
(3) UTP => CTP. ATP + UTP + Ammonia <=> ADP + Orthophosphate + CTP (R00571, EC 6.3.4.2). Catalysed by CTP synthase: pyrG (CLK_3307). Alternatively: ATP + UTP + L-Glutamine + H2O <=> ADP + Orthophosphate + CTP + L-Glutamate (R00573, EC 6.3.4.2). Catalysed by CTP synthase: pyrG.
(4) CTP <=> CDP. Reaction R00570. No gene is listed for this step.

[Thiamine biosynthesis, archaea, AIR (+ NAD+) => TMP/TPP (module M00896, partly present)]
(1) Glycine + NAD+ => ADP-5-ethyl-4-methylthiazole-2-carboxylate. Reaction R12026. No gene is listed for this step.
(2) ADP-5-ethyl-4-methylthiazole-2-carboxylate => 2-(2-Carboxy-4-methylthiazol-5-yl)ethyl phosphate. Reaction R10711. No gene is listed for this step.
(3) New starting compound: Aminoimidazole ribotide => 4-Amino-2-methyl-5-(phosphooxymethyl)pyrimidine. Aminoimidazole ribotide + S-Adenosyl-L-methionine <=> 4-Amino-2-methyl-5-(phosphooxymethyl)pyrimidine + 5'-Deoxyadenosine + L-Methionine + Formate + CO (R03472, EC 4.1.99.17). Catalysed by phosphomethylpyrimidine synthase: thiC (CLK_2303).
(4) 4-Amino-2-methyl-5-(phosphooxymethyl)pyrimidine => 4-Amino-5-hydroxymethyl-2-methylpyrimidine diphosphate. ATP + 4-Amino-2-methyl-5-(phosphooxymethyl)pyrimidine <=> ADP + 4-Amino-5-hydroxymethyl-2-methylpyrimidine diphosphate (R04509, EC 2.7.4.7). Catalysed by hydroxymethylpyrimidine/phosphomethylpyrimidine kinase: thiD (CLK_0179), thiD (CLK_3654).
(5) 4-Amino-5-hydroxymethyl-2-methylpyrimidine diphosphate + 2-(2-Carboxy-4-methylthiazol-5-yl)ethyl phosphate => Thiamin monophosphate. 4-Amino-5-hydroxymethyl-2-methylpyrimidine diphosphate + 2-(2-Carboxy-4-methylthiazol-5-yl)ethyl phosphate <=> Thiamin monophosphate + Diphosphate + CO2 (R10712, EC 2.5.1.3). Catalysed by thiamine-phosphate pyrophosphorylase: thiE (CLK_3652).
(6) Thiamin monophosphate => Thiamin diphosphate. Reaction R00617. No gene is listed for this step.

[Further reactions]
* L-Tyrosine => Iminoglycine. L-Tyrosine + S-Adenosyl-L-methionine + Reduced acceptor <=> Iminoglycine + 4-Cresol + 5'-Deoxyadenosine + L-Methionine + Acceptor (R10246, EC 4.1.99.19). Catalysed by 2-iminoacetate synthase: CLK_3056.
* D-Fructose 6-phosphate => D-Mannose 6-phosphate. D-Mannose 6-phosphate <=> D-Fructose 6-phosphate (R00772, EC 5.3.1.8). Catalysed by mannose-6-phosphate isomerase: manA (CLK_3603).
* 7,8-Dihydroneopterin => 6-(Hydroxymethyl)-7,8-dihydropterin. 7,8-Dihydroneopterin <=> Glycolaldehyde + 6-(Hydroxymethyl)-7,8-dihydropterin (R03504, EC 4.1.2.25). Catalysed by dihydroneopterin aldolase / 2-amino-4-hydroxy-6-hydroxymethyldihydropteridine diphosphokinase: folK (CLK_0232).
* 6-(Hydroxymethyl)-7,8-dihydropterin => Dihydropteroate. 6-(Hydroxymethyl)-7,8-dihydropterin + 4-Aminobenzoate <=> Dihydropteroate + H2O (R03066, EC 2.5.1.15). Catalysed by dihydropteroate synthase: folP (CLK_0230).
* 6-Hydroxymethyl-7,8-dihydropterin diphosphate => Dihydropteroate. 6-Hydroxymethyl-7,8-dihydropterin diphosphate + 4-Aminobenzoate <=> Diphosphate + Dihydropteroate (R03067, EC 2.5.1.15). Catalysed by dihydropteroate synthase: folP.
* Dihydropteroate => Dihydrofolate. ATP + Dihydropteroate + L-Glutamate <=> ADP + Orthophosphate + Dihydrofolate (R02237, EC 6.3.2.12, 6.3.2.17). Catalysed by dihydrofolate synthase / folylpolyglutamate synthase: folC (CLK_2559).
* D-Glucose 1-phosphate => UDP-glucose. UTP + D-Glucose 1-phosphate <=> Diphosphate + UDP-glucose (R00289, EC 2.7.7.9). Catalysed by UTP--glucose-1-phosphate uridylyltransferase: galU (CLK_2507).
* Thiamine => Thiamin diphosphate. ATP + Thiamine <=> AMP + Thiamin diphosphate (R00619, EC 2.7.6.2). Catalysed by thiamine pyrophosphokinase: CLK_1883.
* 7,8-Diaminononanoate => Dethiobiotin. ATP + 7,8-Diaminononanoate + CO2 <=> ADP + Orthophosphate + Dethiobiotin (R03182, EC 6.3.3.3). Catalysed by dethiobiotin synthetase: bioD (CLK_1701).
* Dethiobiotin => Biotin. Dethiobiotin + Sulfur donor + 2 S-Adenosyl-L-methionine + 2 e- + 2 H+ <=> Biotin + 2 L-Methionine + 2 5'-Deoxyadenosine (R01078, EC 2.8.1.6). Catalysed by biotin synthase: bioB (CLK_1702), CLK_3055.
* (2R)-O-Phospho-3-sulfolactate => (2R)-3-Sulfolactate. (2R)-O-Phospho-3-sulfolactate + H2O <=> (2R)-3-Sulfolactate + Orthophosphate (R05789, EC 3.1.3.71). Catalysed by 2-phosphosulfolactate phosphatase: CLK_3023.
* 3-Aminopropanal => beta-Alanine. 3-Aminopropanal + NAD+ + H2O <=> beta-Alanine + NADH + H+ (R00904, EC 1.2.1.3). Catalysed by aldehyde dehydrogenase (NAD+): CLK_0542.
* 8-Amino-7-(carboxyamino)nonanoate => Dethiobiotin. 8-Amino-7-(carboxyamino)nonanoate + ATP <=> Dethiobiotin + ADP + Orthophosphate (R12934, EC 6.3.3.3). Catalysed by dethiobiotin synthetase: bioD.
* D-Ribose 5-phosphate + D-Glyceraldehyde 3-phosphate + L-Glutamine => Pyridoxal phosphate. D-Ribose 5-phosphate + D-Glyceraldehyde 3-phosphate + L-Glutamine <=> Pyridoxal phosphate + L-Glutamate + 3 H2O + Orthophosphate (R10089, EC 4.3.3.6). Catalysed by pyridoxal 5'-phosphate synthase pdxS subunit: CLK_2187; pyridoxal 5'-phosphate synthase pdxT subunit: pdxT (CLK_2186).
* GTP => 7,8-Dihydroneopterin 3'-triphosphate. GTP + H2O <=> 7,8-Dihydroneopterin 3'-triphosphate + Formate (R00424, EC 3.5.4.16). Catalysed by GTP cyclohydrolase IA: folE (CLK_1035).
* 7,8-Dihydroneopterin 3'-triphosphate => 6-Pyruvoyltetrahydropterin. 7,8-Dihydroneopterin 3'-triphosphate <=> 6-Pyruvoyltetrahydropterin + Triphosphate (R04286, EC 4.2.3.12). Catalysed by 6-pyruvoyltetrahydropterin/6-carboxytetrahydropterin synthase: queD (CLK_0229), queD (CLK_1033).
* 4-Methyl-5-(2-phosphooxyethyl)thiazole + 4-Amino-5-hydroxymethyl-2-methylpyrimidine diphosphate => Thiamin monophosphate. 4-Amino-5-hydroxymethyl-2-methylpyrimidine diphosphate + 4-Methyl-5-(2-phosphooxyethyl)thiazole <=> Diphosphate + Thiamin monophosphate (R03223, EC 2.5.1.3). Catalysed by thiamine-phosphate pyrophosphorylase: thiE.
* NAD+ => NADP+. ATP + NAD+ <=> ADP + NADP+ (R00104, EC 2.7.1.23). Catalysed by NAD+ kinase: ppnK (CLK_1269).
* 6-Hydroxymethyl-7,8-dihydropterin diphosphate => N-[(7,8-Dihydropterin-6-yl)methyl]-4-(beta-D-ribofuranosyl)aniline 5'-phosphate. 6-Hydroxymethyl-7,8-dihydropterin diphosphate + 4-(beta-D-Ribofuranosyl)aniline 5'-phosphate <=> N-[(7,8-Dihydropterin-6-yl)methyl]-4-(beta-D-ribofuranosyl)aniline 5'-phosphate + Diphosphate (R10339, EC 2.5.1.105). Catalysed by 7,8-dihydropterin-6-yl-methyl-4-(beta-D-ribofuranosyl)aminobenzene 5'-phosphate synthase: CLK_0508, CLK_3733.
* Tetrahydrofolate <=> THF-L-glutamate. ATP + Tetrahydrofolate + L-Glutamate <=> ADP + Orthophosphate + THF-L-glutamate (R00942, EC 6.3.2.17). Catalysed by dihydrofolate synthase / folylpolyglutamate synthase: folC.
* 4-Amino-5-hydroxymethyl-2-methylpyrimidine => 4-Amino-2-methyl-5-(phosphooxymethyl)pyrimidine. ATP + 4-Amino-5-hydroxymethyl-2-methylpyrimidine <=> ADP + 4-Amino-2-methyl-5-(phosphooxymethyl)pyrimidine (R03471, EC 2.7.1.49). Catalysed by hydroxymethylpyrimidine/phosphomethylpyrimidine kinase: thiD.
* 5-(2-Hydroxyethyl)-4-methylthiazole => 4-Methyl-5-(2-phosphooxyethyl)thiazole. ATP + 5-(2-Hydroxyethyl)-4-methylthiazole <=> ADP + 4-Methyl-5-(2-phosphooxyethyl)thiazole (R04448, EC 2.7.1.50). Catalysed by hydroxyethylthiazole kinase: CLK_1695, thiM (CLK_3653).
* Enzyme N6-(dihydrolipoyl)lysine <=> Enzyme N6-(lipoyl)lysine. Enzyme N6-(dihydrolipoyl)lysine + NAD+ <=> Enzyme N6-(lipoyl)lysine + NADH + H+ (R07618, EC 1.8.1.4). Catalysed by dihydrolipoyl dehydrogenase: lpdA (CLK_0101), acoL (CLK_1098).
* Pyridoxal <=> Pyridoxal phosphate. ATP + Pyridoxal <=> ADP + Pyridoxal phosphate (R00174, EC 2.7.1.35). Catalysed by pyridoxine kinase: CLK_0831.
* L-Methionine => S-Adenosyl-L-methionine. Orthophosphate + Diphosphate + S-Adenosyl-L-methionine <=> ATP + L-Methionine + H2O (R00177, EC 2.5.1.6). Catalysed by S-adenosylmethionine synthetase: metK (CLK_3346).
* Nicotinamide => Nicotinate. Nicotinamide + H2O <=> Nicotinate + Ammonia (R01268, EC 3.5.1.19). Catalysed by nicotinamidase/pyrazinamidase: CLK_0574.
* Nicotinate => Nicotinate D-ribonucleotide. Nicotinate D-ribonucleotide + Diphosphate + ADP + Orthophosphate <=> Nicotinate + 5-Phospho-alpha-D-ribose 1-diphosphate + ATP + H2O + H+ (R01724, EC 6.3.4.21). Catalysed by nicotinate phosphoribosyltransferase: CLK_0853.
* Cob(I)alamin => Cobamide coenzyme. ATP + Cob(I)alamin <=> Triphosphate + Cobamide coenzyme (R01492, EC 2.5.1.17). Catalysed by cob(I)alamin adenosyltransferase: cobO.
* Pyridoxine <=> Pyridoxine phosphate. ATP + Pyridoxine <=> ADP + Pyridoxine phosphate (R01909, EC 2.7.1.35). Catalysed by pyridoxine kinase: CLK_0831.
* L-Cysteine => [Enzyme]-S-sulfanylcysteine. [Enzyme]-cysteine + L-Cysteine <=> [Enzyme]-S-sulfanylcysteine + L-Alanine (R07460, EC 2.8.1.7). Catalysed by cysteine desulfurase: CLK_0617, nifS (CLK_1953).
* Octanoic acid => [Lipoyl-carrier protein E2]-N6-octanoyl-L-lysine. ATP + Octanoic acid + Lipoyl-carrier protein E2 <=> [Lipoyl-carrier protein E2]-N6-octanoyl-L-lysine + AMP + Diphosphate (R12429, EC 6.3.1.20). Catalysed by lipoate---protein ligase: CLK_0102, CLK_1099.
* THF-polyglutamate <=> THF-polyglutamate. ATP + THF-polyglutamate(n) + L-Glutamate <=> ADP + Orthophosphate + THF-polyglutamate(n+1) (R04241, EC 6.3.2.17). Catalysed by dihydrofolate synthase / folylpolyglutamate synthase: folC.

[Modules complete in this genome]
* De novo pyrimidine biosynthesis, glutamine (+ PRPP) => UMP (M00051)
* C1-unit interconversion, prokaryotes (M00140)
* NAD biosynthesis, aspartate => quinolinate => NAD (M00115)
* Pantothenate biosynthesis, valine/L-aspartate => pantothenate (M00119)
* Coenzyme A biosynthesis, pantothenate => CoA (M00120)
* Pyridoxal phosphate biosynthesis, R5P + glyceraldehyde-3P + glutamine => pyridoxal-P (M00916)
* Cobalamin biosynthesis, anaerobic, uroporphyrinogen III => sirohydrochlorin => cobyrinate a,c-diamide (M00924)
